Pseudomonas_aeruginosa_PAO1_SEED_model (yw595/SEED), a genome-scale metabolic model of Pseudomonas aeruginosa PAO1: subsystems with one or two reactions

Threonine degradation
- L-Threonine <=> Glycine + Acetaldehyde in the cytosol. L-Threonine acetaldehyde-lyase (EC 4.1.2.5), encoded by (peg.5410) or (peg.903).

Ribitol, Xylitol, Arabitol, Mannitol and Sorbitol utilization
- ATP + D-Lyxulose <=> ADP + D-Xylulose5-phosphate in the cytosol. ATP:D-xylulose 5-phosphotransferase (EC 2.7.1.17), encoded by peg.2343.
- NAD + D-Mannitol <=> NADH + H+ + D-Fructose in the cytosol. D-Mannitol:NAD+ 2-oxidoreductase (EC 1.1.1.11), encoded by peg.2342.

CMP-N-acetylneuraminate Biosynthesis
- H2O + UDP-N-acetylglucosamine <=> UDP + N-Acetyl-D-mannosamine in the cytosol. UDP-N-acetyl-D-glucosamine 2-epimerase (EC 5.1.3.14), encoded by peg.3148.

Acetoin, butanediol metabolism
- NAD + BDOH <=> NADH + H+ + ACTN in the cytosol. (R,R)-Butane-2,3-diol:NAD+ oxidoreductase (EC 1.1.1.4), encoded by peg.4152.
- NAD + (S,S)-2,3-Butanediol <=> NADH + H+ + (S)-Acetoin in the cytosol. (S,S)-Butane-2,3-diol:NAD+ oxidoreductase (EC 1.1.1.76), encoded by peg.4152.

Trehalose Biosynthesis
- Maltose <=> TRHL in the cytosol. Maltose alpha-D-glucosylmutase (EC 5.4.99.16), encoded by peg.2152.

Methicillin resistance in Staphylococci
- ATP + meso-2,6-Diaminopimelate + UDP-N-acetylmuramoyl-L-alanyl-D-glutamate => ADP + Phosphate + H+ + UDP-N-acetylmuramoyl-L-alanyl-D-gamma-glutamyl-meso-2-6-diaminopimelate in the cytosol. UDP-N-acetylmuramoyl-L-alanyl-D-glutamate:meso-2,6- (EC 6.3.2.13), encoded by peg.4417.

Siderophore enterobactin biosynthesis and ferric enterbactin transport
- Chorismate <=> Isochorismate in the cytosol. Chorismate hydroxymutase (EC 5.4.4.2), encoded by peg.4231.
- H2O + Isochorismate => Pyruvate + 2,3-Dihydroxy-2,3-dihydrobenzoate in the cytosol. Isochorismate pyruvate-hydrolase (EC 3.3.2.1), encoded by (peg.1678) or (peg.3066) or (peg.3845).

Fructose utilization
- ATP + D-fructose-1-phosphate <=> ADP + D-fructose-1,6-bisphosphate in the cytosol. ATP:D-fructose-1-phosphate 6-phosphotransferase (EC 2.7.1.56), encoded by peg.3561.

Protein Acetylation and Deacetylation in Bacteria
- ATP + CoA + Acetate + H+ <=> PPi + AMP + Acetyl-CoA in the cytosol. Acetate:CoA ligase (AMP-forming) (EC 6.2.1.1), encoded by (peg.4731) or (peg.888).

Di-Inositol-Phosphate biosynthesis
- H2O + Inositol 1-phosphate => Phosphate + H+ + L-Inositol in the cytosol. myo-Inositol 1-phosphate phosphahydrolase (EC 3.1.3.25), encoded by peg.3817.

Methylglyoxal Metabolism
- (R)-S-Lactoylglutathione <=> GSH + 2-Oxopropanal in the cytosol. (R)-S-Lactoylglutathione methylglyoxal-lyase (isomerizing) (EC 4.4.1.5), encoded by (peg.3524) or (peg.5108) or (peg.711).
- H2O + (R)-S-Lactoylglutathione => GSH + H+ + D-Lactate in the cytosol. S-(2-Hydroxyacyl)glutathione hydrolase (EC 3.1.2.6), encoded by peg.1814.

Protection from Reactive Oxygen Species
- 2 O2- => O2 + H2O2 in the cytosol. Superoxide:superoxide oxidoreductase (EC 1.15.1.1), encoded by (peg.4366) or (peg.4468).
- 2 H2O2 => 2 H2O + O2 in the cytosol. hydrogen-peroxide:hydrogen-peroxide oxidoreductase (EC 1.11.1.21, 1.11.1.6), encoded by (peg.1940) or (peg.2147) or (peg.4236) or (peg.4613).

Sucrose utilization
- ATP + D-Fructose <=> ADP + D-fructose-6-phosphate in the cytosol. ATP:D-fructose 6-phosphotransferase (EC 2.7.1.1), encoded by peg.2344.

Chitin and N-acetylglucosamine utilization
- H2O + N-Acetyl-D-glucosamine 6-phosphate <=> Acetate + D-Glucosamine phosphate in the cytosol. N-Acetyl-D-glucosamine-6-phosphate amidohydrolase (EC 3.5.1.25), encoded by peg.3757.
- H2O + D-Glucosamine phosphate => NH3 + D-fructose-6-phosphate in the cytosol. D-Glucosamine-6-phosphate ketol-isomerase(deaminating) (EC 3.5.99.6), encoded by peg.3758.

Calvin-Benson cycle
- Sedoheptulose 1,7-bisphosphate <=> Glycerone-phosphate + D-Erythrose4-phosphate in the cytosol. Sedoheptulose 1,7-bisphosphate D-glyceraldehyde-3-phosphate-lyase (EC 4.1.2.13), encoded by peg.556.

Glyoxylate bypass
- 4-Hydroxy-2-oxoglutarate <=> Pyruvate + Glyoxalate in the cytosol. 4-Hydroxy-2-oxoglutarate glyoxylate-lyase (EC 4.1.3.16), encoded by (peg.3131) or (peg.3181).
- H2O + Acetyl-CoA + Glyoxalate => CoA + H+ + L-Malate in the cytosol. L-Malate glyoxylate-lyase (CoA-acetylating) (EC 4.1.3.2), encoded by peg.483.

Menaquinone and Phylloquinone Biosynthesis
- S-Adenosyl-L-methionine + Demethylphylloquinone => S-Adenosyl-homocysteine + H+ + Vitamin K1 in the cytosol. rxn04674 (EC 2.1.1.-), encoded by peg.5060.

Respiratory dehydrogenases 1
- 2 Cytochrome c3+ + L-Lactate <=> Pyruvate + 2 H+ + 2 Cytochrome c2+ in the cytosol. (S)-Lactate:ferricytochrome-c 2-oxidoreductase (EC 1.1.2.3), encoded by (peg.2382) or (peg.4769).

Lipid A-Ara4N pathway ( Polymyxin resistance )
- H2O + 2 NAD + UDP-glucose <=> 2 NADH + 3 H+ + UDPglucuronate in the cytosol. UDPglucose:NAD+ oxidoreductase (EC 1.1.1.22), encoded by (peg.2022) or (peg.3159) or (peg.3559).

Glu-tRNA(Gln) transamidation
- ATP + L-Glutamate + H+ + tRNA-Glu => PPi + AMP + L-Glutamyl-tRNA-Glu in the cytosol. L-Glutamate:tRNA(Glu) ligase (AMP-forming) (EC 6.1.1.24), encoded by peg.3134.

Chorismate Synthesis
- Chorismate => Prephenate in the cytosol. Chorismate pyruvatemutase (EC 5.4.99.5), encoded by (peg.3166) or (peg.5181).

tRNA modification Archaea Henri
- H2O + GTP => Formate + H+ + 7,8-Dihydroneopterin 3'-triphosphate in the cytosol. GTP 7,8-8,9-dihydrolase (EC 3.5.4.16), encoded by (peg.1675) or (peg.3438) or (peg.5536).

Alanine biosynthesis
- L-Alanine <=> D-Alanine in the cytosol. L-Alanine racemase (EC 5.1.1.1), encoded by (peg.4927) or (peg.5299).
- 2-Oxoglutarate + L-Valine <=> L-Glutamate + 3-Methyl-2-oxobutanoate in the cytosol. L-Valine:2-oxoglutarate aminotransferase (EC 2.6.1.6), encoded by peg.5010.

Teichoic and lipoteichoic acids biosynthesis
- H2O + Bactoprenyl diphosphate => Phosphate + H+ + Undecaprenylphosphate in the cytosol. Undecaprenyl-diphosphate phosphohydrolase (EC 3.6.1.27), encoded by peg.1959.

Alginate metabolism
- H2O + 2 NAD + GDP-mannose <=> 2 NADH + 3 H+ + GDP-D-mannuronate in the cytosol. GDP-D-mannose:NAD+ 6-oxidoreductase (EC 1.1.1.132), encoded by peg.3540.

D-ribose utilization
- ATP + D-Ribose <=> ADP + ribose-5-phosphate in the cytosol. ATP:D-ribose 5-phosphotransferase (EC 2.7.1.15), encoded by peg.1950.
- ribose-5-phosphate <=> D-Ribulose5-phosphate in the cytosol. D-Ribose-5-phosphate ketol-isomerase (EC 5.3.1.6), encoded by peg.331.

Carotenoids
- Isopentenyldiphosphate + DMAPP => PPi + Geranyldiphosphate in the cytosol. Dimethylallyl-diphosphate:isopentenyl-diphosphate (EC 2.5.1.10), encoded by (peg.4042) or (peg.4569).
- Isopentenyldiphosphate + Geranyldiphosphate => PPi + Farnesyldiphosphate in the cytosol. Geranyl-diphosphate:isopentenyl-diphosphate geranyltrans-transferase (EC 2.5.1.10), encoded by (peg.4042) or (peg.4569).

Beta-Glucoside Metabolism
- H2O + CELB <=> 2 beta-D-Glucose in the cytosol. beta-D-Glucoside glucohydrolase (EC 3.2.1.21), encoded by peg.1727.

One-carbon metabolism by tetrahydropterines
- H2O + 10-Formyltetrahydrofolate => Formate + H+ + Tetrahydrofolate in the cytosol. 10-Formyltetrahydrofolate amidohydrolase (EC 3.5.1.10), encoded by (peg.4314) or (peg.5417).
- ATP + 5-Formyltetrahydrofolate => ADP + Phosphate + 5-10-Methenyltetrahydrofolate in the cytosol. 5-Formyltetrahydrofolate cyclo-ligase (ADP-forming) (EC 6.3.3.2), encoded by peg.5225.

Threonine anaerobic catabolism gene cluster
- ATP + H+ + Propionate <=> ADP + Propionyl phosphate in the cytosol. ATP:acetate phosphotransferase (EC 2.7.2.1), encoded by peg.837.

N-linked Glycosylation in Bacteria
- UDP-glucose <=> UDP-galactose in the cytosol. UDPglucose 4-epimerase (EC 5.1.3.2), encoded by (peg.1385) or (peg.3146) or (peg.4067).

Phenylalanine synthesis
- H+ + Prephenate => H2O + CO2 + Phenylpyruvate in the cytosol. Prephenate hydro-lyase (decarboxylating) (EC 4.2.1.91), encoded by (peg.3166) or (peg.3475).

Glutathione synthesis
- ATP + L-Glutamate + L-Cysteine => ADP + Phosphate + H+ + gamma-Glutamylcysteine in the cytosol. L-Glutamate:L-cysteine gamma-ligase (ADP-forming) (EC 6.3.2.2), encoded by peg.5200.
- ATP + Glycine + gamma-Glutamylcysteine => ADP + Phosphate + GSH + H+ in the cytosol. gamma-L-Glutamyl-L-cysteine:glycine ligase (ADP-forming) (EC 6.3.2.3), encoded by peg.408.

Trehalose Uptake and Utilization
- H2O + TRHL <=> 2 D-Glucose in the cytosol. alpha,alpha-Trehalose glucohydrolase (EC 3.2.1.28), encoded by peg.2416.

Serine-glyoxylate cycle
- H2O + 5-10-Methenyltetrahydrofolate <=> H+ + 10-Formyltetrahydrofolate in the cytosol. 5,10-Methenyltetrahydrofolate 5-hydrolase(decyclizing) (EC 6.3.4.3), encoded by peg.1797.

Propanediol utilization
- Phosphate + H+ + Propionyl-CoA <=> CoA + Propionyl phosphate in the cytosol. acetyl-CoA:phosphate acetyltransferase (EC 2.3.1.8), encoded by peg.836.

Formate dehydrogenase
- NAD + Formate => NADH + CO2 in the cytosol. Formate:NAD+ oxidoreductase (EC 1.2.1.2), encoded by (peg.4808 and peg.4809 and peg.5685) or (peg.5177 and peg.5178).

Ethanolamine utilization
- Aminoethanol => NH3 + Acetaldehyde in the cytosol. Ethanolamine ammonia-lyase (EC 4.3.1.7), encoded by peg.4023 and peg.4024.

tRNA processing
- Uracil + ribose-5-phosphate <=> H2O + Pseudouridine 5'-phosphate in the cytosol. Uracil hydro-lyase (adding D-ribose 5-phosphate) (EC 4.2.1.70), encoded by (peg.2975 and peg.3179 and peg.3246 and peg.4544 and peg.734) or (peg.3114 and peg.4740).

Succinate dehydrogenase
- FAD + Succinate <=> Fumarate + FADH2 in the cytosol. Succinate:(acceptor) oxidoreductase (EC 1.3.99.1), encoded by peg.1582 and peg.1583 and peg.1584 and peg.1585.

D-galactarate, D-glucarate and D-glycerate catabolism
- NAD + Glycerate <=> NADH + H+ + Tartronate semialdehyde in the cytosol. (R)-Glycerate:NAD+ oxidoreductase (EC 1.1.1.60), encoded by (peg.1501) or (peg.1577) or (peg.3312).

Entner-Doudoroff Pathway
- H2O + 6-phospho-D-glucono-1-5-lactone <=> H+ + 6-Phospho-D-gluconate in the cytosol. 6-Phospho-D-glucono-1,5-lactone lactonohydrolase (EC 3.1.1.31), encoded by peg.3182.

Terminal cytochrome C oxidases
- O2 + 4 H+ + 4 Cytochrome c2+ <=> 2 H2O + 4 Cytochrome c3+ in the cytosol. Ferrocytochrome-c:oxygen oxidoreductase (EC 1.9.3.1), encoded by (peg.105 and peg.106 and peg.108) or (peg.1553 and peg.1554 and peg.1555 and peg.1556 and peg.1557 and peg.1558 and peg.5597 and peg.5598) or (peg.1857) or (peg.4132).

Urea decomposition
- H2O + 2 H+ + Urea => CO2 + 2 NH3 in the cytosol. Urea amidohydrolase (EC 3.5.1.5), encoded by (peg.4862 and peg.4864 and peg.4865 and peg.4861) or (peg.4888 and peg.4889 and peg.4890).

Glyoxylate Synthesis
- Isocitrate <=> Succinate + Glyoxalate in the cytosol. Isocitrate glyoxylate-lyase (EC 4.1.3.1), encoded by peg.2634.